A KEGG organism pathway
Organism: Methylomonas sp. EFPC1 (Prokaryotes > Bacteria > other Gammaproteobacteria > Methylomonas)
Derived from the reference map by orthology, which does not show that the pathway is active here.
Only part of this genome's gene assignments is listed here.

## Reaction sequence 1 (genes listed for only part of it)
1. L-Aspartate => Iminoaspartate. L-Aspartate + Oxygen <=> Iminoaspartate + Hydrogen peroxide (R00481, EC 1.4.3.16). Catalysed by L-aspartate oxidase: nadB (JWZ98_13745).
2. Iminoaspartate => Quinolinate. Quinolinate + 2 H2O + Orthophosphate <=> Iminoaspartate + Glycerone phosphate (R04292, EC 2.5.1.72). Catalysed by quinolinate synthase: nadA (JWZ98_16160).
3. Quinolinate => Nicotinate D-ribonucleotide. Reaction R03348.
4. Nicotinate D-ribonucleotide <=> Deamino-NAD+. ATP + Nicotinate D-ribonucleotide <=> Diphosphate + Deamino-NAD+ (R03005, EC 2.7.7.18). Catalysed by nicotinate-nucleotide adenylyltransferase: nadD (JWZ98_05095).
5. Deamino-NAD+ => NAD+. Reaction R00189 or R00257.

## Further reactions
- Nicotinate D-ribonucleotide <=> Nicotinate. Nicotinate D-ribonucleotide + Diphosphate + ADP + Orthophosphate <=> Nicotinate + 5-Phospho-alpha-D-ribose 1-diphosphate + ATP + H2O + H+ (R01724, EC 6.3.4.21). Catalysed by nicotinate phosphoribosyltransferase: pncB (JWZ98_00455).
- Nicotinate D-ribonucleotide => Nicotinate D-ribonucleoside. Nicotinate D-ribonucleotide + H2O <=> Nicotinate D-ribonucleoside + Orthophosphate (R03346, EC 3.1.3.5). Catalysed by 5'/3'-nucleotidase: surE (JWZ98_04080).
- Deamino-NAD+ => Nicotinate D-ribonucleotide. Deamino-NAD+ + H2O <=> AMP + Nicotinate D-ribonucleotide (R03004, EC 3.6.1.9). Catalysed by nucleoside triphosphate diphosphatase: mazG (JWZ98_19235).
- NAD+ => Nicotinamide D-ribonucleotide. NAD+ + H2O <=> AMP + Nicotinamide D-ribonucleotide (R00103, EC 3.6.1.9). Catalysed by nucleoside triphosphate diphosphatase: mazG.
- Nicotinamide D-ribonucleotide <=> NAD+. ATP + Nicotinamide D-ribonucleotide <=> Diphosphate + NAD+ (R00137, EC 2.7.7.18). Catalysed by nicotinate-nucleotide adenylyltransferase: nadD.
- NAD+ <=> NADP+. NADPH + NAD+ + H+ <=> NADP+ + NADH + H+ (R13176, EC 7.1.1.1). Catalysed by proton-translocating NAD(P)+ transhydrogenase subunit beta: pntB (JWZ98_13670).
- Nicotinamide D-ribonucleotide => Nicotinamide-beta-riboside. Nicotinamide D-ribonucleotide + H2O <=> Nicotinamide-beta-riboside + Orthophosphate (R02323, EC 3.1.3.5). Catalysed by 5'/3'-nucleotidase: surE.

The pathway described above: Nicotinate and nicotinamide metabolism - Methylomonas sp. EFPC1
KEGG pathway meep00760
Class: Metabolism > Metabolism of cofactors and vitamins
